Cardiolipin Biosynthesis CL(a-13:0/i-13:0/a-13:0/a-15:0) (SMP0045599, PW046505)

Organism: Homo sapiens
Category: Disease

Description
Cardiolipin (CL) is an important component of the inner mitochondrial membrane where it constitutes about 20% of the total lipid composition. It is essential for the optimal function of numerous enzymes that are involved in mitochondrial energy metabolism. (Wikipedia) Cardiolipin biosynthesis occurs mainly in the mitochondria, but there also exists an alternative synthesis route for CDP-diacylglycerol that takes place in the endoplasmic reticulum. This second route may supplement this pathway. All membrane-localized enzymes are coloured dark green in the image. First, dihydroxyacetone phosphate (or glycerone phosphate) from glycolysis is used by the cytosolic enzyme glycerol-3-phosphate dehydrogenase [NAD(+)] to synthesize sn-glycerol 3-phosphate. Second, the mitochondrial outer membrane enzyme glycerol-3-phosphate acyltransferase esterifies an acyl-group to the sn-1 position of sn-glycerol 3-phosphate to form 1-acyl-sn-glycerol 3-phosphate (lysophosphatidic acid or LPA). Third, the enzyme 1-acyl-sn-glycerol-3-phosphate acyltransferase converts LPA into phosphatidic acid (PA or 1,2-diacyl-sn-glycerol 3-phosphate) by esterifying an acyl-group to the sn-2 position of the glycerol backbone. PA is then transferred to the inner mitochondrial membrane to continue cardiolipin synthesis. Fourth, magnesium-dependent phosphatidate cytidylyltransferase catalyzes the conversion of PA into CDP-diacylglycerol. Fifth, CDP-diacylglycerol--glycerol-3-phosphate 3-phosphatidyltransferase synthesizes phosphatidylglycerophosphate (PGP). Sixth, phosphatidylglycerophosphatase and protein-tyrosine phosphatase dephosphorylates PGP to form phosphatidylglycerol (PG). Last, cardiolipin synthase catalyzes the synthesis of cardiolipin by transferring a phosphatidyl group from a second CDP-diacylglycerol to PG. It requires a divalent metal cation cofactor. Newly synthesized cardiolipins undergo remodeling, a process carried out by the enzyme tafazzin. A mutated tafazzin gene disrupts this post-synthetic remodeling and causes Barth syndrome (BTHS), an X-linked human disease (PMID: 16973164). BTHS patients seem to lack acyl specificity and consequently, many potential cardiolipin species can exist (PMID: 16226238).

Proteins
Phosphatidate cytidylyltransferase 2 (CDS2, O95674); Cardiolipin synthase (CRLS1, Q9UJA2); CDP-diacylglycerol--glycerol-3-phosphate 3-phosphatidyltransferase, mitochondrial (PGS1, Q32NB8); Glycerol-3-phosphate acyltransferase 1, mitochondrial (GPAM, Q9HCL2); Glycerol-3-phosphate dehydrogenase [NAD(+)], cytoplasmic (GPD1, P21695); Phosphatidylglycerophosphatase and protein-tyrosine phosphatase 1 (PTPMT1, Q8WUK0); 1-acyl-sn-glycerol-3-phosphate acyltransferase epsilon (AGPAT5, Q9NUQ2)

Metabolites
Anteisotridecanoyl-CoA; CDP-DG(a-13:0/a-15:0); CDP-DG(a-13:0/i-13:0); CL(a-13:0/i-13:0/a-13:0/a-15:0); Coenzyme A; Cytidine monophosphate; Cytidine triphosphate; Dihydroxyacetone phosphate; Glycerol 3-phosphate; Hydrogen Ion; Isotridecanoyl-CoA; LPA(a-13:0/0:0); NAD; NADH; PA(a-13:0/i-13:0); PG(a-13:0/i-13:0); PGP(a-13:0/i-13:0); Phosphate; Pyrophosphate; Water

Steps
1. NADH + Dihydroxyacetone phosphate + Hydrogen Ion => NAD + Glycerol 3-phosphate; catalysed by Glycerol-3-phosphate dehydrogenase [NAD(+)], cytoplasmic (GPD1)
2. Anteisotridecanoyl-CoA + Glycerol 3-phosphate => Coenzyme A + LPA(a-13:0/0:0); catalysed by Glycerol-3-phosphate acyltransferase 1, mitochondrial (GPAM)
3. LPA(a-13:0/0:0) + Isotridecanoyl-CoA => Coenzyme A + PA(a-13:0/i-13:0); catalysed by 1-acyl-sn-glycerol-3-phosphate acyltransferase epsilon (AGPAT5)
4. Cytidine triphosphate + PA(a-13:0/i-13:0) => CDP-DG(a-13:0/i-13:0) + Pyrophosphate; catalysed by Phosphatidate cytidylyltransferase 2 (CDS2); EC 2.7.7.41
5. CDP-DG(a-13:0/i-13:0) + Glycerol 3-phosphate => Cytidine monophosphate + PGP(a-13:0/i-13:0); catalysed by CDP-diacylglycerol--glycerol-3-phosphate 3-phosphatidyltransferase, mitochondrial (PGS1); EC 2.7.8.5
6. PGP(a-13:0/i-13:0) + Water => PG(a-13:0/i-13:0) + Phosphate; catalysed by Phosphatidylglycerophosphatase and protein-tyrosine phosphatase 1 (PTPMT1)
7. CDP-DG(a-13:0/a-15:0) + PG(a-13:0/i-13:0) => Cytidine monophosphate + CL(a-13:0/i-13:0/a-13:0/a-15:0); catalysed by Cardiolipin synthase (CRLS1)

Linked pathways
Glycolysis via Dihydroxyacetone phosphate

References
PMID 16678169, PMID 21173190, PMID 22409430, PMID 18238778, PMID 16460752, PMID 24549054, PMID 7772607, PMID 14702039, PMID 17974005